filtered-Reactions.tbl (DriesClose/Validation-PaRMMoSaHN): L-aspartate degradation II (aerobic)
Organism: an organism or community that the file does not name
3 reactions and 1 gene.

1. L-Glutamate:ammonia ligase (ADP-forming), EC 6.3.1.2
   ATP + L-Glutamate + NH3 -> Phosphate + H+ + ADP + L-Glutamine  (cytosol)
   Genes: KDHFCO_12920

2. glutamine synthetase, putative, EC 6.3.1.2
   ATP + NH3 + Undecaprenyl-diphospho-N-acetylmuramoyl-(N-acetylglucosamine)-L-alanyl-D-glutamyl-L-lysyl-D-alanyl-D-alanine -> Phosphate + H+ + ADP + Undecaprenyl-diphospho-N-acetylmuramoyl-(N-acetylglucosamine)-L-alanyl-D-glutaminyl-L-lysyl-D-alanyl-D-alanine  (cytosol)
   Genes: KDHFCO_12920

3. glutamine synthetase, putative, EC 6.3.1.2
   ATP + NH3 + Undecaprenyl-diphospho-N-acetylmuramoyl--N-acetylglucosamine-L-ala-D-glu-meso-2-6-diaminopimeloyl-D-ala-D-ala -> Phosphate + H+ + ADP + Undecaprenyl-diphospho-N-acetylmuramoyl-(N-acetylglucosamine)-L-alanyl-D-glutaminyl-meso-2,6-diaminopimeloyl-D-alanyl-D-alanine  (cytosol)
   Genes: KDHFCO_12920